new_model_v3 (LewisLabUCSD/celegans_reconciliation): ubiquinone-9 biosynthesis
Organism: an organism or community that the file does not name
12 reactions and 8 genes.

1. 4-hydroxybenzoate nonaprenyltransferase, EC 2.5.1.39
   4-Hydroxybenzoate + all-trans-nonaprenyl diphosphate → Diphosphate + nonaprenyl-4-hydroxybenzoate  (mitochondrion)
   Genes: F57B9.4
   Evidence: PMID 14695939, 12709403
   Note: proteins: MONOMER909-2822

2. RXN_9278_m
   2 H+ + O2 + nonaprenyl-4-hydroxybenzoate → H2O + 3-nonaprenyl-4,5-dihydroxybenzoate  (mitochondrion)

3. nonaprenyldihydroxybenzoate methyltransferase, EC 2.1.1.114
   S-Adenosyl-L-methionine + 3-nonaprenyl-4,5-dihydroxybenzoate → H+ + S-Adenosyl-L-homocysteine + 3-nonaprenyl-4-hydroxy-5-methoxybenzoate  (mitochondrion)
   Genes: Y57G11C.11
   Evidence: PMID 14695939, 12709403
   Note: proteins: MONOMER909-1796

4. RXN_9284_m
   H+ + 3-nonaprenyl-4-hydroxy-5-methoxybenzoate → CO2 + 2-nonaprenyl-6-methoxyphenol  (mitochondrion)

5. RXN_9241_m, EC 1.14.3.-
   4 H+ + O2 + 2-nonaprenyl-6-methoxyphenol → H2O + 2-nonaprenyl-6-methoxy-1,4-benzoquinol  (mitochondrion)
   Genes: K07B1.2
   Evidence: PMID 14695939
   Note: proteins: K07B1.2

6. RXN_9242_m, EC 2.1.1.-
   S-Adenosyl-L-methionine + 2-nonaprenyl-6-methoxy-1,4-benzoquinol → H+ + S-Adenosyl-L-homocysteine + 2-nonaprenyl-3-methyl-6-methoxy-1,4-benzoquinol  (mitochondrion)
   Genes: ZK652.9
   Evidence: PMID 14695939
   Note: proteins: ZK652.9

7. RXN_9243_m
   H+ + O2 + 2-nonaprenyl-3-methyl-6-methoxy-1,4-benzoquinol → H2O + 3-demethylubiquinol-9  (mitochondrion)
   Genes: ZC395.2
   Evidence: PMID 14695939, 12709403
   Note: proteins: ZC395.2

8. RXN909_21_m, EC 2.1.1.114
   S-Adenosyl-L-methionine + 3-demethylubiquinol-9 → 4 H+ + S-Adenosyl-L-homocysteine + Ubiquinone-9  (mitochondrion)

9. 3-Demethylubiquinone-9 3-O-methyltransferase, EC 2.1.1.64
   S-Adenosyl-L-methionine + 3-demethylubiquinol-9 → 2 H+ + S-Adenosyl-L-homocysteine + ubiquinol-9  (mitochondrion)

10. all-trans-nonaprenyl-diphosphate synthase                        [geranyl-diphosphate specific], EC 2.5.1.-
   7 Isopentenyl diphosphate + Geranyl diphosphate → 7 Diphosphate + all-trans-nonaprenyl diphosphate  (cytosol)
   Genes: C24A11.9
   Note: proteins: C24A11.9

11. Hydroxyphenylpyruvate reductase, EC 1.1.1.237
   H+ + NADH + 3-(4-Hydroxyphenyl)pyruvate → NAD+ + 3-(4-Hydroxyphenyl)lactate  (cytosol)

12. 4-coumarate--CoA ligase, EC 6.2.1.12
   ATP + CoA + trans-4-Hydroxycinnamate → H+ + AMP + Diphosphate + 4-Coumaroyl-CoA  (cytosol)
   Genes: (ZK1127.2) or (F11A3.1)
   Note: proteins: ZK1127.2, F11A3.1

Genes: K07B1.2, F57B9.4, C24A11.9, ZK652.9, Y57G11C.11, ZK1127.2, F11A3.1, ZC395.2